Porphyrin and chlorophyll metabolism in an organism or community that the file does not name
Subsystem of bc1008 (lanl/metconsin), a genome-scale metabolic model of an organism or community that the file does not name. It holds 13 reactions and 1 gene.
The model file names no subsystems; reactions are grouped by the subsystem or pathway that their identifiers have in BiGG, VMH, KEGG or MetaCyc, so a group may be only a fragment of its pathway.

1. adenosylcobyric acid synthase (glutamine-hydrolysing), EC 6.3.5.10
   4 H2O + 4 ATP + 4 L-Glutamine + Adenosyl cobyrinate diamide → 4 ADP + 4 Phosphate + 4 L-Glutamate + 4 H+ + Adenosylcobyric acid  (cytosol)
   Genes: IKICCEKL_03229
   Rhea 23259; KEGG R05225; MetaNetX MNXR109403, MNXR95441

2. 5-aminolevulinate hydro-lyase (adding 5-aminolevulinate and cyclizing; porphobilinogen-forming), EC 4.2.1.24
   2 5-Aminolevulinate → Porphobilinogen + 2 H2O + H+  (cytosol)
   Rhea 24067; KEGG R00036; MetaNetX MNXR103095

3. porphobilinogen:(4-[2-carboxyethyl]-3-[carboxymethyl]pyrrol-2-yl)methyltransferase (hydrolysing), EC 2.5.1.61, 4.3.1.8
   4 Porphobilinogen + H2O → 4 NH3 + Hydroxymethylbilane  (cytosol)
   Rhea 13188, 13186; KEGG R00084; MetaNetX MNXR100658

4. Hydroxymethylbilane hydro-lyase(cyclizing), EC 4.2.1.75
   Hydroxymethylbilane → UroporphyrinogenIII + H2O  (cytosol)
   Rhea 18968; KEGG R03165; MetaNetX MNXR105139

5. S-Adenosyl-L-methionine:uroporphyrin-III C-methyltransferase, EC 2.1.1.107
   2 S-Adenosyl-L-methionine + UroporphyrinogenIII → H+ + Precorrin 2 + 2 S-Adenosyl-homocysteine  (cytosol)
   Rhea 32460, 32462; KEGG R03194; MetaNetX MNXR105137

6. S-Adenosyl-L-methionine:uroporphyrin-III C-methyltransferase, EC 1.3.1.76
   NAD + Precorrin 2 → 2 H+ + NADH + Sirohydrochlorin  (cytosol)
   Rhea 15616; KEGG R03947; MetaNetX MNXR104373

7. S-Adenosyl-L-methionine:uroporphyrin-III C-methyltransferase, EC 4.99.1.4
   Fe2+ + Sirohydrochlorin → 2 H+ + Siroheme  (cytosol)
   Rhea 24363, 24361; KEGG R02864; MetaNetX MNXR104375

8. Nicotinate-nucleotide:dimethylbenzimidazole phospho-D-ribosyltransferase, EC 2.4.2.21
   Dimethylbenzimidazole + Nicotinate ribonucleotide → alpha-Ribazole 5'-phosphate + H+ + Niacin  (cytosol)
   Rhea 11197, 11199; KEGG R04148; MetaNetX MNXR101979, MNXR139254

9. alpha-ribazole 5-phosphate phosphatase, EC 3.1.3.73
   H2O + alpha-Ribazole 5'-phosphate → alpha-Ribazole + Phosphate  (cytosol)
   Rhea 24459, 30370; KEGG R04594; MetaNetX MNXR104116

10. Adenosylcobalamin 5'-phosphate synthase, EC 2.7.8.26
   Adenosylcobinamide-GDP + alpha-Ribazole → GMP + Calomide + H+  (cytosol)
   Rhea 16052; KEGG R05223; MetaNetX MNXR125857

11. ATP:cobinamide Cobeta-adenosyltransferase, EC 2.5.1.17
   Cobinamide + H+ + ATP → Triphosphate + Adenosyl cobinamide  (cytosol)
   Rhea 14728; KEGG R07268; MetaNetX MNXR134792, MNXR110951

12. Adenosyl cobinamide kinase, EC 2.7.1.156
   Adenosyl cobinamide + ATP → Adenosyl cobinamide phosphate + ADP + H+  (cytosol)
   Rhea 15772, 15770; KEGG R05221; MetaNetX MNXR95465

13. Adenosyl cobinamide phosphate guanyltransferase, EC 2.7.7.62
   Adenosyl cobinamide phosphate + GTP → Adenosylcobinamide-GDP + H+ + PPi  (cytosol)
   Rhea 22715; KEGG R05222; MetaNetX MNXR95216